Lysine biosynthesis in an organism or community that the file does not name
Subsystem of Model Exported from COBRA Toolbox (emilpaulitz/PCM), a genome-scale metabolic model of an organism or community that the file does not name. It holds 8 reactions and 8 genes.

- Adenosine 5-triphosphate + Aspartate → Adenosine 5-diphosphate + Aspartyl-4-phosphate in the chloroplast. ATP:L-aspartate 4-phosphotransferase (EC 2.7.2.4), encoded by ATShahdara_1G37920 or ATShahdara_3G11090 or ATShahdara_4G26820 or ATShahdara_5G21120.
- NADP+ + Orthophosphate + Aspartate 4-semialdehyde ⇌ NADPH + H+, proton + Aspartyl-4-phosphate in the chloroplast. L-Aspartate-4-semialdehyde:NADP+ oxidoreductase (phosphorylating) (EC 1.2.1.11), no gene assigned.
- NAD+ + Homoserine ⇌ NADH + H+, proton + Aspartate 4-semialdehyde in the chloroplast. L-Homoserine:NAD+ oxidoreductase (EC 1.1.1.3), encoded by ATShahdara_1G37920 or ATShahdara_4G26820.
- NADP+ + Homoserine ⇌ NADPH + H+, proton + Aspartate 4-semialdehyde in the chloroplast. L-homoserine:NADP+ oxidoreductase (EC 1.1.1.3), encoded by ATShahdara_1G37920 or ATShahdara_4G26820.
- H2O, water + NAD+ + 2,3,4,5-Tetrahydrodipicolinate ⇌ NADH + H+, proton + (2S,4S)-4-Hydroxy-2,3,4,5-tetrahydrodipicolinate in the chloroplast. 2,3,4,5-tetrahydrodipicolinate:NAD+ 4-oxidoreductase (EC 1.17.1.8), encoded by ATShahdara_2G42080 or ATShahdara_3G55300.
- H2O, water + NADP+ + 2,3,4,5-Tetrahydrodipicolinate ⇌ NADPH + H+, proton + (2S,4S)-4-Hydroxy-2,3,4,5-tetrahydrodipicolinate in the chloroplast. 2,3,4,5-tetrahydrodipicolinate:NADP+ 4-oxidoreductase (EC 1.17.1.8), encoded by ATShahdara_2G42080 or ATShahdara_3G55300.
- alpha-Ketoglutarate, 2-Oxoglutarate + Diaminopimelate ⇌ H2O, water + Glutamate + H+, proton + 2,3,4,5-Tetrahydrodipicolinate in the chloroplast. LL-2,6-diaminoheptanedioate:2-oxoglutarate aminotransferase (EC 2.6.1.83), encoded by ATShahdara_4G40660.
- Diaminopimelate ⇌ meso-Diaminopimelate in the chloroplast. LL-2,6-Diaminoheptanedioate 2-epimerase (EC 5.1.1.7), encoded by ATShahdara_3G49340.